HOT1A3_DRAM_genome_annotated_KO_2023_05_03_10_00_30_gapfill_model_SEED_model (wosnat/HOT1A3-model): Pyrimidine metabolism
Organism: an organism or community that the file does not name
64 reactions and 32 genes.
The model file names no subsystems; reactions are grouped by the subsystem or pathway that their identifiers have in BiGG, VMH, KEGG or MetaCyc, so a group may be only a fragment of its pathway.

- ATP + CMP + H+ <-> ADP + CDP in the cytosol_0. ATP:CMP phosphotransferase (EC 2.7.4.14, 2.7.4.25), encoded by ACZ81_RS10675.
- CDP + trdrd -> H2O + dCDP + trdox in the cytosol_0. 2'-Deoxycytidine diphosphate:oxidized-thioredoxin 2'-oxidoreductase (EC 1.17.4.1), encoded by ACZ81_RS10700 or ACZ81_RS10705.
- ATP + dCDP <-> ADP + dCTP in the cytosol_0. ATP dCDP phosphotransferase (EC 2.7.4.6), encoded by ACZ81_RS13495.
- dCTP + Cytidine <-> CMP + H+ + dCDP in the cytosol_0. dCTP:cytidine 5'-phosphotransferase (EC 2.7.1.48), encoded by ACZ81_RS16760.
- ATP + H+ + dCMP <-> ADP + dCDP in the cytosol_0. ATP dCMP phosphotransferase (EC 2.7.4.14, 2.7.4.25), encoded by ACZ81_RS10675.
- H+ + UMP + dCDP -> Uridine + dCTP in the cytosol_0. dCTP:uridine 5'-phosphotransferase (EC 2.7.1.48), encoded by ACZ81_RS16760.
- dATP + Uridine <-> H+ + UMP + dADP in the cytosol_0. dATP:uridine 5'-phosphotransferase (EC 2.7.1.48), encoded by ACZ81_RS16760.
- H2O + UMP -> Phosphate + Uridine in the cytosol_0. Uridine 5'-monophosphate phosphohydrolase (EC 3.1.3.5), encoded by ACZ81_RS19360.
- Uridine + TTP -> H+ + UMP + dTDP in the cytosol_0. dTTP:uridine 5'-phosphotransferase (EC 2.7.1.48), encoded by ACZ81_RS16760.
- dGTP + Uridine <-> H+ + UMP + dGDP in the cytosol_0. dGTP:uridine 5'-phosphotransferase (EC 2.7.1.48), encoded by ACZ81_RS16760.
- ATP + H+ + UMP <-> ADP + UDP in the cytosol_0. ATP UMP phosphotransferase (EC 2.7.4.14, 2.7.4.22, 2.7.4.4), encoded by ACZ81_RS10675 or ACZ81_RS04840.
- H+ + UMP + dUDP -> Uridine + dUTP in the cytosol_0. dUTP:uridine 5'-phosphotransferase (EC 2.7.1.48), encoded by ACZ81_RS16760.
- UTP + Uridine -> UDP + H+ + UMP in the cytosol_0. UTP:uridine 5'-phosphotransferase (EC 2.7.1.48), encoded by ACZ81_RS16760.
- H+ + IDP + UMP -> ITP + Uridine in the cytosol_0. ITP:uridine 5'-phosphotransferase (EC 2.7.1.48), encoded by ACZ81_RS16760.
- ITP + Cytidine <-> CMP + H+ + IDP in the cytosol_0. ITP:cytidine 5'-phosphotransferase (EC 2.7.1.48), encoded by ACZ81_RS16760.
- Phosphate + Uridine <-> Uracil + Ribose 1-phosphate in the cytosol_0. Uridine phosphate alpha D ribosyltransferase (EC 2.4.2.2, 2.4.2.3), encoded by ACZ81_RS05325.
- Uracil + PRPP -> PPi + H+ + UMP in the cytosol_0. UMP diphosphate phospho alpha D ribosyltransferase (EC 2.4.2.9), encoded by ACZ81_RS13980.
- O2 + Uracil + FMNH2 -> FMN + (2Z)-3-(carbamoylamino)prop-2-eneperoxoic acid in the cytosol_0. uracil FMNH2 oxygen oxidoreductase uracil hydroxylating ring opening (EC 1.14.99.46), encoded by ACZ81_RS16610 or ACZ81_RS16585.
- H2O + (2Z)-3-(carbamoylamino)prop-2-eneperoxoic acid <-> H+ + Carbamate + (2Z)-3-aminoprop-2-eneperoxoic acid in the cytosol_0. (Z)-3-ureidoacrylate-peracid amidohydrolase (EC 3.5.1.-, 3.5.1.110), encoded by ACZ81_RS16605.
- H2O + (2Z)-3-(carbamoylamino)prop-2-enoate <-> H+ + Carbamate + (2Z)-3-aminoprop-2-enoate in the cytosol_0. Ureidoacrylate amidohydrolase (EC 3.5.1.110), encoded by ACZ81_RS16605.
- (2Z)-3-aminoprop-2-enoate -> (2Z)-3-aminoprop-2-eneperoxoic acid in the cytosol_0. R09982, encoded by ACZ81_RS16600.
- H2O + H+ + (2Z)-3-aminoprop-2-enoate -> NH3 + 3-Oxopropanoate in the cytosol_0. R09983 (EC 3.5.1.-), encoded by ACZ81_RS16595.
- NADP + Hydracrylic acid <-> NADPH + H+ + 3-Oxopropanoate in the cytosol_0. 3 hydroxypropionate NADP plus oxidoreductase (EC 1.1.1.-, 1.1.1.298), encoded by ACZ81_RS16590.
- Phosphate + Cytidine <-> Cytosine + Ribose 1-phosphate in the cytosol_0. Cytidine:orthophosphate alpha-D-ribosyltransferase (EC 2.4.2.2), encoded by ACZ81_RS05325.
- H2O + CMP <-> ribose-5-phosphate + Cytosine in the cytosol_0. Cytidine 5 monophosphate phosphoribohydrolase (EC 3.2.2.10), encoded by ACZ81_RS04755.
- dUTP + Cytidine <-> CMP + H+ + dUDP in the cytosol_0. dUTP:cytidine 5'-phosphotransferase (EC 2.7.1.48), encoded by ACZ81_RS16760.
- ATP + dUDP <-> ADP + dUTP in the cytosol_0. ATP dUDP phosphotransferase (EC 2.7.4.6), encoded by ACZ81_RS13495.
- H2O + dUTP -> PPi + 2 H+ + dUMP in the cytosol_0. dUTP nucleotidohydrolase (EC 3.6.1.19, 3.6.1.23), encoded by ACZ81_RS04510.
- ATP + H+ + dUMP <-> ADP + dUDP in the cytosol_0. ATP dUMP phosphotransferase (EC 2.7.4.4, 2.7.4.9), encoded by ACZ81_RS08590.
- H2O + dUMP -> Phosphate + Deoxyuridine in the cytosol_0. 2 Deoxyuridine 5 monophosphate phosphohydrolase (EC 3.1.3.5), encoded by ACZ81_RS11245 or ACZ81_RS19360.
- ATP + Deoxyuridine -> ADP + H+ + dUMP in the cytosol_0. ATP:deoxyuridine 5'-phosphotransferase (EC 2.7.1.21), encoded by ACZ81_RS13960.
- 5-10-Methylenetetrahydrofolate + dUMP -> dTMP + Dihydrofolate in the cytosol_0. 5,10-Methylenetetrahydrofolate:dUMP C-methyltransferase (EC 2.1.1.45), encoded by ACZ81_RS02825.
- H2O + dTMP -> Phosphate + Thymidine in the cytosol_0. Thymidylate 5'-phosphohydrolase (EC 3.1.3.35, 3.1.3.5), encoded by ACZ81_RS19360 or ACZ81_RS11245.
- Phosphate + Thymidine <-> Thymine + deoxyribose-1-phosphate in the cytosol_0. thymidine phosphate deoxy alpha D ribosyltransferase (EC 2.4.2.2, 2.4.2.4), encoded by ACZ81_RS05325.
- ATP + Thymidine -> ADP + H+ + dTMP in the cytosol_0. ATP:thymidine 5'-phosphotransferase (EC 2.7.1.21), encoded by ACZ81_RS13960.
- ATP + H+ + dTMP <-> ADP + dTDP in the cytosol_0. ATP:dTMP phosphotransferase (EC 2.7.4.12, 2.7.4.13, 2.7.4.9), encoded by ACZ81_RS08590.
- H2O + H+ + dCTP -> NH3 + dUTP in the cytosol_0. dCTP aminohydrolase (EC 3.5.4.13), encoded by ACZ81_RS12115.
- NADPH + H+ + trdox <-> NADP + trdrd in the cytosol_0. NADPH oxidized thioredoxin oxidoreductase (EC 1.6.4.5, 1.8.1.9), encoded by ACZ81_RS09235.
- UDP + trdrd -> H2O + dUDP + trdox in the cytosol_0. 2 Deoxyuridine 5 diphosphate oxidized thioredoxin 2 oxidoreductase (EC 1.17.4.1), encoded by ACZ81_RS10700 or ACZ81_RS10705.
- ATP + CDP <-> ADP + CTP in the cytosol_0. ATP CDP phosphotransferase (EC 2.7.4.6), encoded by ACZ81_RS13495.
- H2O + CTP + H+ -> NH3 + UTP in the cytosol_0. CTP aminohydrolase (EC 3.5.4.13), encoded by ACZ81_RS12115.
- H2O + UTP -> PPi + 2 H+ + UMP in the cytosol_0. Uridine triphosphate pyrophosphohydrolase (EC 3.6.1.19, 3.6.1.8), encoded by ACZ81_RS03565.
- H2O + ATP + L-Glutamine + UTP -> ADP + Phosphate + L-Glutamate + CTP + 2 H+ in the cytosol_0. UTP L glutamine amido ligase ADP forming (EC 6.3.4.2), encoded by ACZ81_RS04580.
- H2O + CTP -> PPi + CMP + 2 H+ in the cytosol_0. CTP diphosphohydrolase diphosphate forming (EC 3.6.1.-, 3.6.1.65, 3.6.1.8), encoded by ACZ81_RS03565.
- ATP + NH3 + UTP -> ADP + Phosphate + CTP + 2 H+ in the cytosol_0. UTP:ammonia ligase(ADP-forming) (EC 6.3.4.2), encoded by ACZ81_RS04580.
- UTP + Cytidine -> UDP + CMP + H+ in the cytosol_0. UTP:cytidine 5'-phosphotransferase (EC 2.7.1.48), encoded by ACZ81_RS16760.
- ADP + UTP -> ATP + UDP in the cytosol_0. ATP UDP phosphotransferase (EC 2.7.4.6), encoded by ACZ81_RS13495.
- ATP + 2'-Deoxy-5-hydroxymethylcytidine-5'-diphosphate -> ADP + 2'-Deoxy-5-hydroxymethylcytidine-5'-triphosphate in the cytosol_0. ATP 2 deoxy 5 hydroxymethylcytidine 5 diphosphate phosphotransferase (EC 2.7.4.6), encoded by ACZ81_RS13495.
- H2O + dCMP -> Phosphate + Deoxycytidine in the cytosol_0. 2'-Deoxycytidine 5'-monophosphate phosphohydrolase (EC 3.1.3.-, 3.1.3.5), encoded by ACZ81_RS19360 or ACZ81_RS11245.
- H2O + H+ + Deoxycytidine -> NH3 + Deoxyuridine in the cytosol_0. Deoxycytidine aminohydrolase (EC 3.5.4.14, 3.5.4.5), encoded by ACZ81_RS09645.
- H2O + UDP-glucose -> 2 H+ + Glucose-1-phosphate + UMP in the cytosol_0. UDP glucose glucophosphohydrolase (EC 3.6.1.45, 3.6.1.8, 3.6.1.9), encoded by ACZ81_RS03565.
- H2O + CMP -> Phosphate + Cytidine in the cytosol_0. Cytidine-5'-monophosphate phosphohydrolase (EC 3.1.3.5, 3.1.3.91), encoded by ACZ81_RS19360.
- GTP + Cytidine -> GDP + CMP + H+ in the cytosol_0. GTP:cytidine 5'-phosphotransferase (EC 2.7.1.-, 2.7.1.48), encoded by ACZ81_RS16760.
- TTP + Cytidine -> CMP + H+ + dTDP in the cytosol_0. dTTP:cytidine 5'-phosphotransferase (EC 2.7.1.48), encoded by ACZ81_RS16760.
- ATP + Cytidine -> ADP + CMP + H+ in the cytosol_0. ATP:cytidine 5'-phosphotransferase (EC 2.7.1.-, 2.7.1.213, 2.7.1.48), encoded by ACZ81_RS16760.
- dATP + Cytidine -> CMP + H+ + dADP in the cytosol_0. dATP:cytidine 5'-phosphotransferase (EC 2.7.1.48), encoded by ACZ81_RS16760.
- dGTP + Cytidine -> CMP + H+ + dGDP in the cytosol_0. dGTP:cytidine 5'-phosphotransferase (EC 2.7.1.48), encoded by ACZ81_RS16760.
- H2O + H+ + Cytidine -> NH3 + Uridine in the cytosol_0. Cytidine aminohydrolase (EC 3.5.4.5), encoded by ACZ81_RS09645.
- S-Dihydroorotate + Chinone <-> Orotate + Quinol in the cytosol_0. (S)-dihydroorotate:quinone oxidoreductase (EC 1.3.5.2), encoded by ACZ81_RS10255.
- PRPP + Orotate -> PPi + H+ + Orotidylic acid in the cytosol_0. Orotidine 5 phosphate diphosphate phospho alpha D ribosyl transferase (EC 2.4.2.10), encoded by ACZ81_RS19750.
- H+ + Orotidylic acid -> CO2 + UMP in the cytosol_0. orotidine 5 phosphate carboxy lyase UMP forming (EC 4.1.1.23), encoded by ACZ81_RS10640.
- H2O + 2 ATP + L-Glutamine + H2CO3 -> 2 ADP + Phosphate + L-Glutamate + 2 H+ + Carbamoylphosphate in the cytosol_0. hydrogen carbonate L glutamine amido ligase ADP forming carbamate phosphorylating (EC 6.3.5.5), encoded by ACZ81_RS07090 or ACZ81_RS07085.
- L-Aspartate + Carbamoylphosphate -> Phosphate + H+ + N-Carbamoyl-L-aspartate in the cytosol_0. Carbamoyl-phosphate:L-aspartate carbamoyltransferase (EC 2.1.3.2), encoded by ACZ81_RS01845.
- ADP + TTP -> ATP + dTDP in the cytosol_0. ATP dTDP phosphotransferase (EC 2.7.4.6), encoded by ACZ81_RS13495.